One subsystem of SRR9205843.asm1 (Gibbons-Lab/2021_microbiome_course_data), a genome-scale metabolic model of an organism or community that the file does not name: 5 reactions and 3 genes.
The model file names no subsystems; reactions are grouped by the subsystem or pathway that their identifiers have in BiGG, VMH, KEGG or MetaCyc, so a group may be only a fragment of its pathway.

- Adenosine 5'-phosphosulfate + Reduced thioredoxin → AMP + 2 H+ + Sulfite + Oxidized thioredoxin in the cytosol. Adenosine 5'-phosphosulfate reductase; (EC 1.8.4.10), encoded by k141_119_47 or k141_169_120.
- Reduced FMN + O2 + Taurine → Aminoacetaldehyde + FMN C17H19N4O9P + H2O + H+ + Sulfite in the cytosol. FMNH2 dependent monooxygenase, no gene assigned.
- Aminoacetaldehyde + H2O + NAD+ ⇌ Glycine + 2 H+ + NADH in the cytosol. Aminoacetaldehyde oxidation, no gene assigned.
- Methanethiol + 3 H2O + 3 NADP+ ⇌ 4 H+ + Methanesulfonate + 3 NADPH in the cytosol. Metanesulfonate reductase  NADPH2 (EC 1.8.2.2), no gene assigned.
- 2 H+ [periplasm] + 3 Menaquinol 8 [cytosol] + Sulfite [periplasm] → 3 H2O [periplasm] + Hydrogen sulfide [periplasm] + 3 Menaquinone 8 [cytosol]. Sulfite reductase (menaquinol) periplasmic, encoded by k141_81_65.

Genes: k141_119_47, k141_169_120, k141_81_65

Subsystem: Sulfur metabolism